# Cardiolipin Biosynthesis CL(20:2(11Z,14Z)/20:4(5Z,8Z,11Z,14Z)/18:0/20:3(11Z,14Z,17Z)) (PW341476)

Organism: Mus musculus
Category: Metabolic
Propagated by homology from PW251923

## Summary
Cardiolipin (CL) is an important component of the inner mitochondrial membrane where it constitutes about 20% of the total lipid composition. It is essential for the optimal function of numerous enzymes that are involved in mitochondrial energy metabolism (Wikipedia). Cardiolipin biosynthesis occurs mainly in the mitochondria, but there also exists an alternative synthesis route for CDP-diacylglycerol that takes place in the endoplasmic reticulum. This second route may supplement this pathway. All membrane-localized enzymes are coloured dark green in the image. First, dihydroxyacetone phosphate (or glycerone phosphate) from glycolysis is used by the cytosolic enzyme glycerol-3-phosphate dehydrogenase [NAD(+)] to synthesize sn-glycerol 3-phosphate. Second, the mitochondrial outer membrane enzyme glycerol-3-phosphate acyltransferase esterifies an acyl-group to the sn-1 position of sn-glycerol 3-phosphate to form 1-acyl-sn-glycerol 3-phosphate (lysophosphatidic acid or LPA). Third, the enzyme 1-acyl-sn-glycerol-3-phosphate acyltransferase converts LPA into phosphatidic acid (PA or 1,2-diacyl-sn-glycerol 3-phosphate) by esterifying an acyl-group to the sn-2 position of the glycerol backbone. PA is then transferred to the inner mitochondrial membrane to continue cardiolipin synthesis. Fourth, magnesium-dependent phosphatidate cytidylyltransferase catalyzes the conversion of PA into CDP-diacylglycerol. Fifth, CDP-diacylglycerol--glycerol-3-phosphate 3-phosphatidyltransferase synthesizes phosphatidylglycerophosphate (PGP). Sixth, phosphatidylglycerophosphatase and protein-tyrosine phosphatase dephosphorylates PGP to form phosphatidylglycerol (PG). Last, cardiolipin synthase catalyzes the synthesis of cardiolipin by transferring a phosphatidyl group from a second CDP-diacylglycerol to PG. It requires a divalent metal cation cofactor.

## Reactions among these elements
1. Dihydroxyacetone phosphate + NADH => Glycerol 3-phosphate + NAD; catalyst: Glycerol-3-phosphate dehydrogenase [NAD(+)], cytoplasmic (Gpd1)
2. Eicosadienoyl-CoA + Glycerol 3-phosphate => Coenzyme A + LysoPA(20:2(11Z,14Z)/0:0); catalyst: Glycerol-3-phosphate acyltransferase (Gpam)
3. LysoPA(20:2(11Z,14Z)/0:0) + Arachidonyl-CoA => Coenzyme A + PA(20:2(11Z,14Z)/20:4(5Z,8Z,11Z,14Z)); catalyst: 1-Acyl-sn-glycerol-3-phosphate acyltransferase epsilon

## Proteins
Glycerol-3-phosphate dehydrogenase [NAD(+)], cytoplasmic (Gpd1, P13707); Glycerol-3-phosphate dehydrogenase [NAD(+)], cytoplasmic (Gpd1, Q5DTS5); 1-Acyl-sn-glycerol-3-phosphate acyltransferase epsilon (Agpat5, Q9D1E8); 1-acyl-sn-glycerol-3-phosphate acyltransferase epsilon (Agpat5, Q8CGN6); Phosphatidate cytidylyltransferase 2 (Cds2, Q99L43); Phosphatidate cytidylyltransferase 2 (Cds2, Q6NSU1); CDP-diacylglycerol--glycerol-3-phosphate 3-phosphatidyltransferase, mitochondrial (Pgs1, Q8BHF7); CDP-diacylglycerol--glycerol-3-phosphate 3-phosphatidyltransferase, mitochondrial (Pgs1, Q8R4R7); Phosphatidylglycerophosphatase and protein-tyrosine phosphatase 1 (Ptpmt1, Q66GT5); Phosphatidylglycerophosphatase and protein-tyrosine phosphatase 1 (Ptpmt1, Q9D622); Glycerol-3-phosphate acyltransferase; Cardiolipin synthase

## Genes in the diagram
Gpam, Crls1

## Metabolites
Arachidonyl-CoA; Coenzyme A; Cytidine monophosphate; Cytidine triphosphate; Dihydroxyacetone phosphate; Eicosadienoyl-CoA; Glycerol 3-phosphate; Hydrogen Ion; LysoPA(20:2(11Z,14Z)/0:0); NAD; NADH; PA(20:2(11Z,14Z)/20:4(5Z,8Z,11Z,14Z)); PG(16:0/16:0); Phosphate; Pyrophosphate; Water